Nitrogen metabolism in Dialister sp. UBA1703
Subsystem of 1946415.0 (lanl/friendlyNets), a genome-scale metabolic model of Dialister sp. UBA1703. It holds 4 reactions and 3 genes.
The model file names no subsystems; reactions are grouped by the subsystem or pathway that their identifiers have in BiGG, VMH, KEGG or MetaCyc, so a group may be only a fragment of its pathway.

reaction | equation | compartment | EC | gene rule | PMID
rxn00102_c0: carbonate hydro-lyase (carbon-dioxide-forming) | H+ + H2CO3 <=> H2O + CO2 | cytosol | 4.2.1.1 | MCI6791674.1 | -
rxn06874_c0: reduced ferredoxin:dinitrogen oxidoreductase (ATP-hydrolysing) | N2 + 16 H2O + 16 ATP + 8 Reducedferredoxin => H2 + 16 ADP + 16 Phosphate + 2 NH3 + 6 H+ + 8 Oxidizedferredoxin | cytosol | 1.18.6.1 | MCI6792863.1 or MCI6792864.1 | -
rxn05064_c0: carbamate hydro-lyase | Carbamate + 2 H+ => CO2 + NH3 | cytosol | 3.5.1.110, 4.2.1.104 | - | -
rxn03978_c0: ammonia:ferricytochrome-c oxidoreductase | 6 Cytochrome c2+ + 8 H+ + Nitrite => 6 Cytochrome c3+ + 2 H2O + NH3 | cytosol | 1.7.2.2 | - | -

Genes: MCI6791674.1, MCI6792863.1, MCI6792864.1